Metabolite Repair in Achromobacter xylosoxidans
Subsystem of Achromobacter xylosoxidans GCA_001810925.1 (cristalzucsd/Achromobacter_xylosoxidans), a genome-scale metabolic model of Achromobacter xylosoxidans. It holds 8 reactions and 2 genes.
The model file names no subsystems; reactions are grouped by the subsystem or pathway that their identifiers have in BiGG, VMH, KEGG or MetaCyc, so a group may be only a fragment of its pathway.

1. NADH hydratase (NADHHR)
   H2O + Nicotinamide adenine dinucleotide - reduced -> (R)-NADHX  (cytoplasm)
   Genes: G_OFL37190__46__1 [OFL37190.1]

2. NADHX epimerase (NADHXE)
   Adenosine 5'-(3-{5-[(2S)-5-carbamoyl-2-hydroxy-3,4-dihydropyridin-1-yl]-5-deoxy-?-D-ribofuranosyl} dihydrogen diphosphate) <-> (R)-NADHX  (cytoplasm)
   Genes: G_OFL41963__46__1 [OFL41963.1]

3. NADPH hydratase (NADPHHR)
   H2O + Nicotinamide adenine dinucleotide phosphate - reduced -> (R)-NADPHX  (cytoplasm)
   Genes: G_OFL37190__46__1 [OFL37190.1]

4. NADPHX epimerase (NADPHXE)
   (R)-NADPHX <-> (S)-NADPHX  (cytoplasm)
   Genes: G_OFL41963__46__1 [OFL41963.1]

5. NADPHX dehydratase (NADPHXD)
   ADP + (S)-NADPHX -> H+ + Phosphate + Nicotinamide adenine dinucleotide phosphate - reduced + AMP  (cytoplasm)
   Genes: G_OFL41963__46__1 [OFL41963.1]

6. NADPH hydratase (NADPHHS)
   H2O + Nicotinamide adenine dinucleotide phosphate - reduced -> (S)-NADPHX  (cytoplasm)
   Genes: G_OFL37190__46__1 [OFL37190.1]

7. NADH hydratase (NADHHS)
   H2O + Nicotinamide adenine dinucleotide - reduced -> Adenosine 5'-(3-{5-[(2S)-5-carbamoyl-2-hydroxy-3,4-dihydropyridin-1-yl]-5-deoxy-?-D-ribofuranosyl} dihydrogen diphosphate)  (cytoplasm)
   Genes: G_OFL37190__46__1 [OFL37190.1]

8. NADHX dehydratase (NADHXD)
   ADP + Adenosine 5'-(3-{5-[(2S)-5-carbamoyl-2-hydroxy-3,4-dihydropyridin-1-yl]-5-deoxy-?-D-ribofuranosyl} dihydrogen diphosphate) -> H+ + Phosphate + Nicotinamide adenine dinucleotide - reduced + AMP  (cytoplasm)
   Genes: G_OFL41963__46__1 [OFL41963.1]

Genes: G_OFL41963__46__1, G_OFL37190__46__1